model_pulcherrima_curado_C4a_todas (saranicolesousa/S4WC), a genome-scale metabolic model of an organism or community that the file does not name: subsystems with one or two reactions
The model file names no subsystems; reactions are grouped by the subsystem or pathway that their identifiers have in BiGG, VMH, KEGG or MetaCyc, so a group may be only a fragment of its pathway.

ethylene glycol biosynthesis (engineered)
1. ethylene glycol dehydrogenase (1.1.1.2) (UF00074_C)
   glycolaldehyde + H+ + NADPH(4-) <=> ethylene glycol + NADP(3-)  (cytosol)
   Genes: QBM88207.1 or QBM85731.1 or QBM86305.1

superpathway of ergosterol biosynthesis I
1. (1.1.1.270) (UF00105_R)
   H+ + NADPH(4-) + zymosterone <=> NADP(3-) + zymosterol  (endoplasmic reticulum)
   Genes: QBM86305.1 or QBM85731.1 or QBM88207.1
2. squalene synthase (2.5.1.21) (UF01156_R)
   2 2-trans,6-trans-farnesyl diphosphate(3-) + H+ + NADPH(4-) => NADP(3-) + 2 diphosphate(3-) + squalene  (endoplasmic reticulum)
   Genes: QBM89771.1

Methane metabolism
1. S-(hydroxymethyl)glutathione dehydrogenase (1.1.1.284) (UF00111_C)
   S-(hydroxymethyl)glutathione(1-) + NAD(1-) => S-formylglutathionate(1-) + H+ + NADH(2-)  (cytosol)
   Genes: QBM86305.1 or QBM85731.1 or QBM88207.1

formaldehyde oxidation II (glutathione-dependent)
1. S-(hydroxymethyl)glutathione:NADP+ oxidoreductase (1.1.1.284) (UF00112_C)
   S-(hydroxymethyl)glutathione(1-) + NADP(3-) <=> S-formylglutathionate(1-) + H+ + NADPH(4-)  (cytosol)
   Genes: QBM86305.1 or QBM85731.1 or QBM88207.1

superpathway of branched chain amino acid biosynthesis
1. (R)-2.3-dihydroxy-3-methylbutanoate:NADP+ oxidoreductase (isomerizing) (1.1.1.86|1.1.1.383) (UF00272_M)
   (S)-2-acetolactate + NADPH(4-) => (R)-2,3-dihydroxy-3-methylbutanoate + NADP(3-)  (mitochondrion)
   Genes: QBM87814.1 or QBM86169.1

Retinol metabolism
1. beta-carotene:oxygen 15.15'-oxidoreductase (bond-cleaving) (1.13.11.63) (UF00333_C)
   beta-Carotene + dioxygen => 2 All-trans-Retinal  (cytosol)
   Genes: QBM89348.1
2. retinal:NAD+ oxidoreductase (1.2.1.36) (UF00500_C)
   water + NAD(1-) + All-trans-Retinal => 2 H+ + NADH(2-) + retinoate  (cytosol)
   Genes: QBM88029.1

Ascorbate and aldarate metabolism
1. myo-Inositol:oxygen oxidoreductase (1.13.99.1) (UF00338_C)
   myo-Inositol + dioxygen => D-glucopyranuronate + water + H+  (cytosol)
   Genes: QBM89531.1

Glyoxylate and dicarboxylate metabolism
1. formate:NAD+ oxidoreductase (1.2.1.2|1.17.1.9) (UF00477_C)
   formate + NAD(1-) => carbon dioxide + NADH(2-)  (cytosol)
   Genes: QBM87680.1 or QBM88336.1
2. isocitrate glyoxylate-lyase (succinate-forming) (4.1.3.1) (UF01947_C)
   isocitric acid => glyoxylate + succinate(2-)  (cytosol)
   Genes: QBM91028.1

pyruvate fermentation to acetate and lactate I
1. pyruvate:NAD+ 2-oxidoreductase (CoA-acetylating) (1.2.4.1|1.8.1.4|2.3.1.12) (UF00553_M)
   coenzyme A(4-) + NAD(1-) + pyruvate => acetyl-CoA(4-) + carbon dioxide + NADH(2-)  (mitochondrion)
   Genes: QBM87649.1 or QBM86190.1

superpathway of cytosolic glycolysis (plants), pyruvate dehydrogenase and TCA cycle
1. 2-Oxoglutarate dehydrogenase complex (1.2.4.2|1.8.1.4|2.3.1.40.5) (UF00554_M), EC 2.3.1.61
   2-oxoglutarate + coenzyme A(4-) + NAD(1-) => carbon dioxide + NADH(2-) + succinyl-CoA  (mitochondrion)
   Genes: QBM90623.1

Synthesis and degradation of ketone bodies
1. acetyl-CoA:acetoacetyl-CoA C-acetyltransferase (thioester-hydrolysing. carboxymethyl-forming) (2.3.3.10) (UF01063_C)
   acetoacetyl-CoA(4-) + acetyl-CoA(4-) + water => coenzyme A(4-) + H+ + (S)-3-hydroxy-3-methylglutaryl-CoA  (cytosol)
   Genes: QBM87040.1
2. (S)-3-hydroxy-3-methylglutaryl-CoA acetoacetate-lyase (acetyl-CoA-forming) (4.1.3.4) (UF01955_M)
   (S)-3-hydroxy-3-methylglutaryl-CoA => acetoacetate + acetyl-CoA(4-)  (mitochondrion)
   Genes: QBM90176.1

N-Glycan biosynthesis
1. GDPmannose:dolichyl-phosphate O-D-mannosyltransferase (2.4.1.83) (UF01112_C)
   dolichyl phosphate + GDP-alpha-D-mannose(2-) => dolichyl D-mannosyl phosphate + GDP(3-) + 2 H+  (cytosol)

L-tryptophan degradation VIII (to tryptophol)
1. L-Tryptophan:phenylpyruvate aminotransferase (2.6.1.28) (UF01212_C)
   keto-phenylpyruvate + L-tryptophan zwitterion => 3-(indol-3-yl)pyruvate + L-phenylalanine zwitterion  (cytosol)
   Genes: QBM88839.1

sedoheptulose bisphosphate bypass
1. phosphofructokinase (2.7.1.11) (UF01285_C)
   ATP(4-) + sedoheptulose 7-phosphate(2-) => ADP(3-) + H+ + sedoheptulose 1,7-bisphosphate(4-)  (cytosol)
   Genes: QBM90342.1

inositol diphosphates biosynthesis
1. ATP:1D-myo-inositol 1-diphosphate 2.3.4.5.6-pentakisphosphate 5-phosphotransferase (2.7.4.21) (UF01418_C)
   ATP(4-) + H+ + 1-diphospho-1D-myo-inositol 2,3,4,5,6-pentakisphosphate(13-) => ADP(3-) + 1,5-bis(diphospho)-1D-myo-inositol 2,3,4,6-tetrakisphosphate(13-)  (cytosol)
   Genes: QBM88885.1

Ether lipid metabolism
1. (2.7.8.2) (UF01487_C)
   1,2-diacyl-sn-glycerol + CDP-choline(1-) => CMP(2-) + 1,2-diacyl-sn-glycero-3-phosphocholine  (cytosol)
   Genes: QBM89200.1

NAD/NADH phosphorylation and dephosphorylation
1. (3.1.3.-) (UF01607_C)
   water + NADPH(4-) => NADH(2-) + hydrogenphosphate  (cytosol)

tRNA splicing I
1. phosphohydrolase (3.1.4.-) (UF01677_C)
   ADP-D-ribose 1',2'-cyclic phosphate(3-) + water => ADP ribose 1''-phosphate + H+  (cytosol)

superpathway of chorismate metabolism
1. GTP 7,8-8,9-dihydrolase(3.5.4.16) (UF01797_C)
   GTP(4-) + water => 7,8-dihydroneopterin 3'-triphosphate(4-) + formate + H+  (cytosol)
   Genes: QBM85450.1

pyruvate fermentation to ethanol II
1. pyruvate carboxy-lyase (acetaldehyde-forming) (4.1.1.1) (UF01871_C)
   H+ + pyruvate => acetaldehyde + carbon dioxide  (cytosol)
   Genes: QBM86291.1

pyruvate fermentation to acetoin III
1. pyruvate decarboxylase facilitated (4.1.1.1) (UF01872_C)
   acetaldehyde + H+ + pyruvate => (R)-acetoin + carbon dioxide  (cytosol)
   Genes: QBM86291.1

beta-alanine biosynthesis II
1. Propanoate:CoA ligase (AMP-forming) (6.2.1.1|6.2.1.17) (UF02271_C)
   ATP(4-) + coenzyme A(4-) + propionate => AMP(2-) + propionyl-CoA(4-) + diphosphate(3-)  (cytosol)
   Genes: QBM91038.1
2. Propanoate:CoA ligase (AMP-forming) (6.2.1.1|6.2.1.17) (UF02271_M)
   ATP(4-) + coenzyme A(4-) + propionate => AMP(2-) + propionyl-CoA(4-) + diphosphate(3-)  (mitochondrion)
   Genes: QBM91038.1

Furfural degradation
1. hydroxymethylfurfural reductase (1.1.1.-) (UF00011_C)
   2,5-furandimethanol + NAD(1-) <=> 5-hydroxymethylfurfural + H+ + NADH(2-)  (cytosol)
2. furfuryl alcohol dehydrogenase (1.1.1.-)_0_1_0_0_0_0_1_0_0_0_0_1_0_0_0_0_1_0_0_0_0_1_0_0_0 (UF00008_C)
   furfural + H+ + NADH(2-) => furfuryl alcohol + NAD(1-)  (cytosol)

Taurine and hypotaurine metabolism
1. 3-Sulfo-L-alanine carboxy-lyase (taurine-forming) (4.1.1.15) (UF01882_C)
   L-cysteate(1-) + H+ => carbon dioxide + taurine zwitterion  (cytosol)
   Genes: QBM88147.1
2. Taurine. 2-oxoglutarate:O2 oxidoreductase (sulfite-forming) (1.14.11.17) (UF00341_C), EC 1.14.11.-
   taurine zwitterion + 2-oxoglutarate + dioxygen => ammonioacetaldehyde + carbon dioxide + H+ + sulfite + succinate(2-)  (cytosol)
   Genes: QBM86846.1 or QBM86847.1

guaiacol biosynthesis
1. S-adenosyl-L-methionine:catechol O-methyltransferase (2.1.1.6) (UF00844_C)
   Catechol + S-adenosyl-L-methionine zwitterion <=> guaiacol + S-adenosyl-L-homocysteine zwitterion + 2 H+  (cytosol)
   Genes: QBM90041.1

ubiquinol-6 bypass biosynthesis (eukaryotic)
1. (2.5.1.-) 1 1 0 0 1 1 1 0 0 1 1 1 0 0 1 1 1 0 0 1 1 1 0 0 1 (UF01139_M)
   vanillate + H+ + all-trans-hexaprenyl diphosphate => 3-hexaprenyl-4-hydroxy-5-methoxybenzoate + diphosphate(3-)  (mitochondrion)
2. (2.5.1.-) 1 1 1 0 1 1 1 1 0 1 1 1 1 0 1 1 1 1 0 1 1 1 1 0 1 (UF01140_M)
   3,4-dihydroxybenzoate + all-trans-hexaprenyl diphosphate => 3-hexaprenyl-4,5-dihydroxybenzoate + diphosphate(3-)  (mitochondrion)

firefly bioluminescence
1. (3.2.1.21) (UF01722_C)
   alpha-D-glucose + hydroquinone => arbutin + water  (cytosol)
   Genes: QBM87367.1

Propanoate metabolism
1. propanoyl-CoA:formate C-propanoyltransferase (2.3.1.54)_0_1_1_1_1_0_1_1_1_1_0_1_1_1_1_0_1_1_1_1_0_1_1_1_1 (UF01038_C)
   2-oxobutanoate + coenzyme A(4-) <=> formate + propionyl-CoA(4-)  (cytosol)

Chlorocyclohexane and chlorobenzene degradation
1. Resorcinol.NADPH:oxogen oxidoreductase (2-hydroxylating) (1.14.13.-)_0_1_0_1_1_0_1_0_1_1_0_1_0_1_1_0_1_0_1_1_0_1_0_1_1 (UF00356_C)
   Catechol + NADPH(4-) + dioxygen + H+ => benzene-1,2,4-triol + NADP(3-) + water  (cytosol)

Styrene degradation
1. (1.14.13.-) 0 0 0 0 0 (UF00368_C)
   (2-hydroxyphenyl)acetate + H+ + NADH(2-) + dioxygen => water + homogentisate + NAD(1-)  (cytosol)